MetaCyc:L-methionine biosynthesis II in Arabidopsis thaliana
Subsystem of Model Exported from COBRA Toolbox (emilpaulitz/PCM), a genome-scale metabolic model of Arabidopsis thaliana. It holds 4 reactions and 4 genes.

1. 5-Methyltetrahydropteroyltri-L-glutamate:L-homocysteine S-methyltransferase, EC 2.1.1.14
   Homocysteine + 5-Methyltetrahydropteroyltri-L-glutamate → L-Methionine + Tetrahydropteroyltri-L-glutamate  (chloroplast)
   Genes: lcl_JAFBII010000008.1_prot_KAH7675250.1_1957 or lcl_JAFBII010000015.1_prot_KAH7661580.1_1026

2. H-Ser kinase, EC 2.7.1.39
   Adenosine 5-triphosphate + Homoserine → Adenosine 5-diphosphate + H+, proton + O-Phosphohomoserine  (chloroplast)
   Genes: IHE45_11G070900

3. R11100, EC 4.1.99.1, 4.1.99.2, 4.3.1.17, 4.3.3.8
   Dehydroalanine → 2-Iminopropanoate  (chloroplast)
   Genes: P25306
   Note: Evidence and GPR from Uniprot or BRENDA

4. 2-iminopropanoate aminohydrolase, EC 3.5.99.10, 4.1.99.1, 4.1.99.2, 4.3.1.17
   H2O, water + 2-Iminopropanoate → Ammonia + Pyruvate  (chloroplast)
   Genes: P25306
   Note: Evidence and GPR from Uniprot or BRENDA